One subsystem of BA (cumbof/muODE), a genome-scale metabolic model of an organism or community that the file does not name: 3 reactions and 2 genes.

- L-Glutamine + D-fructose-6-phosphate ⇌ L-Glutamate + D-Glucosamine phosphate in the cytosol. L-glutamine:D-fructose-6-phosphate isomerase (deaminating) (EC 2.6.1.16), encoded by AP009256_1_489. KEGG R00768; MetaNetX MNXR106675.
- L-Glutamine + 6-O-phosphonato-beta-D-fructofuranose ⇌ L-Glutamate + D-Glucosamine phosphate in the cytosol. L-glutamine:D-fructose-6-phosphate isomerase (deaminating) (EC 2.6.1.16), encoded by AP009256_1_489.
- D-Glucosamine1-phosphate ⇌ D-Glucosamine phosphate in the cytosol. D-Glucosamine 1-phosphate 1,6-phosphomutase (EC 5.4.2.10), encoded by AP009256_1_1346. KEGG R02060; MetaNetX MNXR102526.

Subsystem: CMP-legionaminate biosynthesis I